Path2Models BMID000000140869: Reactions with no subsystem (part 4 of 8)
Organism: Mycobacterium marinum (strain ATCC BAA-535 / M)
1005 reactions and 754 genes.

366. R09093 (MNXR18591_i)
   (6R)-5,10-methylenetetrahydrofolate + H2O <=> formaldehyde + (6S)-5,6,7,8-tetrahydrofolate  (intracellular)

367. MNXR22760_i, EC 1.1.1.306
   formaldehyde + mycothiol <=> S-(hydroxymethyl)mycothiol  (intracellular)

368. MNXR62026_i, EC 2.1.2.9
   (6S)-5,6,7,8-tetrahydrofolate + N-formylmethionyl-tRNA(fMet) <=> 10-formyltetrahydrofolate(2-) + L-methionyl-tRNA(fMet)  (intracellular)
   Genes: MetaCyc_GJOB_2230_MONOMER

369. bromide:hydrogen-peroxide oxidoreductase (MNXR57266_i), EC 1.11.1.18, 1.11.1.-
   H(+) + hydrogen peroxide + A + bromide <=> a bromide + 2 H2O  (intracellular)
   Genes: MetaCyc_GJOB_899_MONOMER

370. S-adenosyl-L-methionine:chloride adenosyltransferase (MNXR9234_i), EC 2.5.1.94
   5'-chloro-5'-deoxyadenosine + L-methionine zwitterion <=> S-adenosyl-L-methionine + Cl(-)  (intracellular)

371. R02961 (MNXR19359_i), EC 2.1.1.72
   H(+) + DNA-6-Methyl-Amino-Purines + S-adenosyl-L-homocysteine <=> DNA-Adenines + S-adenosyl-L-methionine  (intracellular)
   Genes: MetaCyc_GJOB_1361_MONOMER or MetaCyc_GJOB_4127_MONOMER

372. MNXR61481_i, EC 2.1.1.113
   H(+) + S-adenosyl-L-homocysteine + a DNA-N4-methylcytosine <=> DNA-Cytosines + S-adenosyl-L-methionine  (intracellular)
   Genes: MetaCyc_GJOB_1361_MONOMER or MetaCyc_GJOB_4127_MONOMER

373. MNXR6043_i, EC 2.1.1.107
   S-adenosyl-L-homocysteine + precorrin-2(7-) <=> S-adenosyl-L-methionine + precorrin-1(8-)  (intracellular)
   Genes: MetaCyc_GJOB_1896_MONOMER

374. S-adenosyl-L-methionine:uroporphyrinogen-III C-methyltransferase (MNXR5475_i), EC 2.1.1.107
   H(+) + S-adenosyl-L-homocysteine + precorrin-1(8-) <=> S-adenosyl-L-methionine + uroporphyrinogen III(8-)  (intracellular)
   Genes: MetaCyc_GJOB_1896_MONOMER

375. MNXR4115_i, EC 2.1.1.130
   H(+) + precorrin-3A(7-) + S-adenosyl-L-homocysteine <=> S-adenosyl-L-methionine + precorrin-2(7-)  (intracellular)
   Genes: MetaCyc_GJOB_3063_MONOMER

376. MNXR63613_i, EC 4.99.1.3
   4 H(+) + cobalt-precorrin-2 <=> precorrin-2(7-) + Co(2+)  (intracellular)

377. MNXR9219_i, EC 2.1.1.196
   2 H(+) + S-adenosyl-L-methionine + cobalt-precorrin-7 <=> CO(2) + S-adenosyl-L-homocysteine + cobalt-precorrin-8x  (intracellular)
   Genes: MetaCyc_GJOB_3071_MONOMER

378. MNXR37818_i
   cobalt-precorrin-8x <=> cobyrinate  (intracellular)
   Genes: MetaCyc_GJOB_3062_MONOMER

379. MNXR17541_i, EC 2.1.1.-
   H(+) + S-adenosyl-L-homocysteine + cobalt-precorrin-7 <=> S-adenosyl-L-methionine + cobalt-precorrin-6B  (intracellular)
   Genes: MetaCyc_GJOB_3071_MONOMER

380. MNXR1262_i
   H(+) + cobalt-precorrin-6A + NADPH <=> cobalt-precorrin-6B + NADP(+)  (intracellular)
   Genes: MetaCyc_GJOB_3069_MONOMER

381. MNXR32099_i, EC 1.3.1.54
   H(+) + NADPH + precorrin-6A <=> NADP(+) + precorrin-6B  (intracellular)
   Genes: MetaCyc_GJOB_3069_MONOMER

382. MNXR64025_i, EC 1.1.1.100
   H(+) + a cis,cis-delta17,35-3-oxo-C54:2-[acp] + NADPH <=> a cis,cis-delta17,35-3-hydroxyC54:2-[acp] + NADP(+)  (intracellular)
   Genes: MetaCyc_GJOB_2304_MONOMER or MetaCyc_GJOB_4751_MONOMER

383. MNXR24463_i
   a cis,cis-delta17,35-3-hydroxyC54:2-[acp] <=> a trans-delta2-cis,cis-delta17,35-C54:3-[acp] + H2O  (intracellular)

384. MNXR64041_i, EC 1.3.1.-
   H(+) + NADH(2-) + a trans-delta2-cis,cis-delta17,35-C54:3-[acp] <=> a cis,cis-delta17,35-C54:2-[acp] + NAD(+)  (intracellular)

385. MNXR64055_i, EC 2.3.1.179
   a cis,cis-delta17,35-C54:2-[acp] + a malonyl-[acp] <=> a cis,cis-delta19,37-3-oxo-C56:2-[acp] + CO(2) + holo-[acyl-carrier protein]  (intracellular)

386. MNXR64059_i, EC 1.1.1.100
   H(+) + a cis,cis-delta19,37-3-oxo-C56:2-[acp] + NADPH <=> a cis,cis-delta19,37-3-hydroxy-C56:2-[acp] + NADP(+)  (intracellular)
   Genes: MetaCyc_GJOB_2304_MONOMER or MetaCyc_GJOB_4751_MONOMER

387. MNXR24528_i
   a cis,cis-delta19,37-3-hydroxy-C56:2-[acp] <=> a trans-delta2-cis,cis-delta19,37-C56:3-[acp] + H2O  (intracellular)

388. MNXR64064_i, EC 1.3.1.-
   H(+) + NADH(2-) + a trans-delta2-cis,cis-delta19,37-C56:3-[acp] <=> NAD(+) + a cis,cis-delta19-37-C56:2-[acp]  (intracellular)

389. MNXR24468_i, EC 2.1.1.-
   a cis-delta19-37-hydroxy-38-methyl-C57:1-[acp] <=> a cis,cis-delta19-37-C56:2-[acp]  (intracellular)

390. MNXR64071_i, EC 2.3.1.179
   a malonyl-[acp] + a cis,cis-delta19-37-C56:2-[acp] <=> a cis,cis-delta21,39-3-oxo-C58:2-[acp] + CO(2) + holo-[acyl-carrier protein]  (intracellular)

391. MNXR64074_i, EC 1.1.1.100
   H(+) + a cis,cis-delta21,39-3-oxo-C58:2-[acp] + NADPH <=> a cis,cis-delta21,39-3-hydroxyC58:2-[acp] + NADP(+)  (intracellular)
   Genes: MetaCyc_GJOB_2304_MONOMER or MetaCyc_GJOB_4751_MONOMER

392. MNXR24560_i
   a cis,cis-delta21,39-3-hydroxyC58:2-[acp] <=> a trans-delta2-cis,cis-delta21,39-C58:3-[acp] + H2O  (intracellular)

393. MNXR64077_i, EC 1.3.1.-
   H(+) + NADH(2-) + a trans-delta2-cis,cis-delta21,39-C58:3-[acp] <=> a cis,cis-delta21,39-C58:2-[acp] + NAD(+)  (intracellular)

394. MNXR24504_i, EC 2.1.1.-
   a cis-delta21-39-hydroxy-40-methyl-C59:1-[acp] <=> a cis,cis-delta21,39-C58:2-[acp]  (intracellular)

395. 3-methyl-2-oxobutanoate:NAD+ oxidoreductase (CoA-mehtylpropanoylating) (MNXR3956_i), EC 1.2.1.25
   CoA + 3-methyl-2-oxobutanoate + NAD(+) <=> NADH(2-) + CO(2) + isobutyryl-CoA  (intracellular)

396. MNXR62069_i, EC 2.3.1.146
   3 H(+) + 3 malonyl-CoA + (E)-cinnamoyl-CoA(4-) <=> 4 CoA + 4 CO(2) + pinosylvin  (intracellular)
   Genes: MetaCyc_GJOB_2205_MONOMER

397. MNXR62231_i
   2-Hydroxymuconate semialdehyde + CO(2) <=> H(+) + H(+) + 2-hydroxy-5-carboxymuconate-6-semialdehyde  (intracellular)

398. MNXR21085_i
   H(+) + 2-hydroxy-5-carboxymuconate-6-semialdehyde <=> 3,4-dihydroxybenzoate + dioxygen  (intracellular)

399. RXN-13991
   a 7,8-dihydroxy-long-chain acyl-[acp]: + dioxygen + a reduced flavodoxin <=> 7-oxoheptanoyl-[acyl-carrier-protein]: + an n-alkanal + 2 H2O + an oxidized flavodoxin  (intracellular)

400. RXN-13834
   acyl-[acyl-carrier protein] + 2 a reduced flavodoxin + 3 dioxygen <=> a pimelyl-[acp] + an n-alkanal + 2 an oxidized flavodoxin + 3 H2O + H(+)  (intracellular)

401. RXN-13837
   7-oxoheptanoyl-[acyl-carrier-protein]: + an oxidized flavodoxin + H2O <=> a pimelyl-[acp] + a reduced flavodoxin + H(+)  (intracellular)

402. RXN-13836
   a 7-hydroxy-long-chain acyl-[acp]: + a reduced flavodoxin + dioxygen <=> a 7,8-dihydroxy-long-chain acyl-[acp]: + an oxidized flavodoxin + H2O  (intracellular)

403. RXN-13835
   acyl-[acyl-carrier protein] + a reduced flavodoxin + dioxygen <=> a 7-hydroxy-long-chain acyl-[acp]: + an oxidized flavodoxin + H2O  (intracellular)

404. MNXR24363_i
   H2O + dCTP(3-) + an oxidized flavodoxin <=> a reduced flavodoxin + CTP(3-)  (intracellular)

405. MNXR24364_i
   H2O + an oxidized flavodoxin + dUTP(3-) <=> UTP (3-) + a reduced flavodoxin  (intracellular)

406. MNXR24365_i
   H2O + dATP + an oxidized flavodoxin <=> ATP + a reduced flavodoxin  (intracellular)

407. MNXR24366_i
   H2O + dGTP(3-) + an oxidized flavodoxin <=> a reduced flavodoxin + GTP  (intracellular)

408. MNXR24870_i, EC 2.7.7.59
   diphosphate(3-) + a uridylylated PII protein <=> a PII protein + UTP (3-)  (intracellular)
   Genes: MetaCyc_GJOB_1799_MONOMER

409. MNXR63932_i, EC 2.7.7.41
   H(+) + a 1,2-diacylglycerol-3-phosphate + CTP(3-) <=> diphosphate(3-) + a CDP-2,3,4-saturated-diacylglycerol  (intracellular)
   Genes: MetaCyc_GJOB_1838_MONOMER

410. MNXR20707_i
   diphosphate(3-) + AMP + 3-phenylpropionyl-CoA <=> CoA + 3-phenylpropionate + ATP  (intracellular)

411. MNXR14612_i, EC 2.7.7.48, 2.7.7.6
   diphosphate(3-) + RNA <=> RNA + ribonucleoside triphosphate  (intracellular)
   Genes: MetaCyc_GJOB_998_MONOMER or MetaCyc_GJOB_999_MONOMER or MetaCyc_GJOB_1094_MONOMER

412. MNXR17217_i, EC 2.7.7.56, 2.7.7.8
   RNA + ribonucleoside diphosphate <=> RNA + phosphate  (intracellular)
   Genes: MetaCyc_GJOB_4069_MONOMER or MetaCyc_GJOB_1935_MONOMER

413. MNXR61660_i, EC 3.1.27.1, 3.1.27.5
   RNA + H2O <=> a 3' phosphooligonucleotide + nucleoside 3'-phosphate  (intracellular)
   Genes: MetaCyc_GJOB_3751_MONOMER

414. MNXR36946_i, EC 3.6.1.19
   H2O + ribonucleoside triphosphate <=> H(+) + diphosphate(3-) + a nucleoside monophosphate  (intracellular)
   Genes: MetaCyc_GJOB_1568_MONOMER or MetaCyc_GJOB_4498_MONOMER

415. MNXR61655_i, EC 3.1.26.4
   H2O + a RNA-DNA hybrid <=> DNA + a nucleoside monophosphate  (intracellular)
   Genes: MetaCyc_GJOB_1816_MONOMER or MetaCyc_GJOB_3324_MONOMER

416. MNXR36846_i, EC 3.1.11.2
   DNA <=> DNA + a nucleoside monophosphate  (intracellular)
   Genes: MetaCyc_GJOB_743_MONOMER

417. MNXR61639_i, EC 3.1.13.3
   H2O + oligonucleotide <=> a nucleoside monophosphate  (intracellular)
   Genes: MetaCyc_GJOB_3886_MONOMER

418. MNXR37948_i, EC 3.1.11.-
   DNA <=> a nucleoside monophosphate  (intracellular)
   Genes: MetaCyc_GJOB_2374_MONOMER or MetaCyc_GJOB_5457_MONOMER

419. MNXR36848_i, EC 3.1.13.1
   a nucleoside monophosphate <=> RNase II degradation substrate mRNA  (intracellular)
   Genes: MetaCyc_GJOB_3751_MONOMER

420. MNXR37998_i, EC 3.1.13.1
   a tRNA precursor with a 5' extension and a long 3' trailer <=> a tRNA precursor with a 5' extension and a short 3' extension + a nucleoside monophosphate  (intracellular)
   Genes: MetaCyc_GJOB_3751_MONOMER

421. MNXR37999_i, EC 2.7.7.56
   ribonucleoside diphosphate + a tRNA precursor with a 5' extension <=> a tRNA precursor with a 5' extension and a short 3' extension + phosphate  (intracellular)
   Genes: MetaCyc_GJOB_4069_MONOMER

422. MNXR19665_i, EC 3.1.26.5
   a tRNA precursor with a 5' extension and a short 3' extension <=> a single-stranded RNA + a tRNA precursor with a short 3' extension  (intracellular)
   Genes: MetaCyc_GJOB_3751_MONOMER or MetaCyc_GJOB_5540_MONOMER

423. MNXR24308_i, EC 3.1.26.5
   a tRNA precursor with a 5' extension <=> a single-stranded RNA + an uncharged tRNA  (intracellular)
   Genes: MetaCyc_GJOB_3751_MONOMER or MetaCyc_GJOB_5540_MONOMER

424. MNXR19661_i, EC 3.1.26.12
   RNase E degradation substrate mRNA <=> a single-stranded RNA  (intracellular)
   Genes: MetaCyc_GJOB_3751_MONOMER

425. MNXR24321_i, EC 3.1.26.12
   RNase E mRNA processing substrate <=> RNase E processing product mRNA + a single-stranded RNA  (intracellular)
   Genes: MetaCyc_GJOB_3751_MONOMER

426. MNXR24322_i, EC 3.1.26.12
   5S rRNA + 2 a single-stranded RNA <=> 9S rRNA  (intracellular)
   Genes: MetaCyc_GJOB_3751_MONOMER

427. MNXR19663_i, EC 3.1.26.3
   RNase III mRNA processing substrate <=> RNase III processing product mRNA + 2 a single-stranded RNA  (intracellular)
   Genes: MetaCyc_GJOB_1792_MONOMER or MetaCyc_GJOB_3751_MONOMER

428. MNXR24323_i, EC 3.1.26.12
   RNase G degradation substrate mRNA <=> 2 a single-stranded RNA  (intracellular)
   Genes: MetaCyc_GJOB_3751_MONOMER

429. MNXR38000_i, EC 2.7.7.56
   ribonucleoside diphosphate + an uncharged tRNA <=> a tRNA precursor with a short 3' extension + phosphate  (intracellular)
   Genes: MetaCyc_GJOB_4069_MONOMER

430. MNXR38002_i, EC 3.1.13.5
   a tRNA precursor with a short 3' extension <=> an uncharged tRNA + a nucleoside monophosphate  (intracellular)

431. MNXR61637_i, EC 3.1.11.6
   H2O + single-stranded DNA <=> a single-stranded oligodeoxyribonucleotide + a nucleoside monophosphate  (intracellular)
   Genes: MetaCyc_GJOB_4390_MONOMER or MetaCyc_GJOB_4391_MONOMER

432. MNXR38001_i, EC 3.1.13.5
   a tRNA precursor with a 5' extension and a short 3' extension <=> a tRNA precursor with a 5' extension + a nucleoside monophosphate  (intracellular)

433. MNXR37944_i, EC 3.1.13.1
   a tRNA precursor with a 5' extension and a long 3' trailer <=> a tRNA precursor with a 5' extension + a nucleoside monophosphate  (intracellular)
   Genes: MetaCyc_GJOB_3751_MONOMER

434. MNXR24313_i, EC 3.1.26.12
   a polycistronic tRNA precursor <=> a tRNA precursor with a 5' extension and a short 3' extension + a polycistronic tRNA precursor  (intracellular)
   Genes: MetaCyc_GJOB_3751_MONOMER

435. MNXR24306_i, EC 3.1.26.12
   a polycistronic tRNA precursor <=> a polycistronic tRNA precursor + a tRNA precursor with a 5' extension and a long 3' trailer  (intracellular)
   Genes: MetaCyc_GJOB_3751_MONOMER

436. MNXR36914_i, EC 3.2.2.23
   DNA + 2,6-diamino-5-formamido-4-hydroxypyrimidine <=> a DNA containing ring-opened 7-methylguanine + H2O  (intracellular)
   Genes: MetaCyc_GJOB_1793_MONOMER or MetaCyc_GJOB_3837_MONOMER or MetaCyc_GJOB_4595_MONOMER

437. MNXR61647_i, EC 3.1.21.7
   H2O + DNA <=> a 5'-phospho terminated DNA + a 3'-hydroxy terminated DNA  (intracellular)
   Genes: MetaCyc_GJOB_4515_MONOMER

438. Deoxynucleoside triphosphate:DNA deoxynucleotidyltransferase (MNXR59141_i), EC 2.7.7.31, 2.7.7.49, 2.7.7.7
   2'-deoxyribonucleoside triphosphate + DNA <=> diphosphate(3-) + DNA  (intracellular)
   Genes: MetaCyc_GJOB_2_MONOMER or MetaCyc_GJOB_2374_MONOMER or MetaCyc_GJOB_2384_MONOMER or MetaCyc_GJOB_2449_MONOMER or MetaCyc_GJOB_3952_MONOMER or MetaCyc_GJOB_5179_MONOMER or MetaCyc_GJOB_5274_MONOMER or MetaCyc_GJOB_5286_MONOMER or MetaCyc_GJOB_5457_MONOMER

439. MNXR61738_i, EC 3.2.2.21
   DNA + an alkylated nucleobase <=> an alkylated DNA + H2O  (intracellular)
   Genes: MetaCyc_GJOB_2504_MONOMER

440. MNXR55224_i, EC 2.5.1.74
   H(+) + 1,4-dihydroxy-2-naphthoate + all-trans-Octaprenyl diphosphate <=> diphosphate(3-) + CO(2) + 2-demethylmenaquinol-8  (intracellular)
   Genes: MetaCyc_GJOB_879_MONOMER

441. MNXR710_i, EC 2.1.1.163
   H(+) + S-adenosyl-L-homocysteine + menaquinol-8 <=> S-adenosyl-L-methionine + 2-demethylmenaquinol-8  (intracellular)
   Genes: MetaCyc_GJOB_906_MONOMER

442. MNXR9218_i, EC 2.1.1.195
   2 H(+) + S-adenosyl-L-homocysteine + cobalt-precorrin-6A <=> S-adenosyl-L-methionine + cobalt-precorrin-5B  (intracellular)

443. MNXR9226_i, EC 3.7.1.12
   H2O + cobalt-precorrin-5A <=> H(+) + cobalt-precorrin-5B + acetaldehyde  (intracellular)

444. MNXR19333_i, EC 1.13.12.16
   nitroethane + dioxygen <=> nitrite + acetaldehyde + MNXM9214_i  (intracellular)
   Genes: MetaCyc_GJOB_5084_MONOMER

445. pyruvate carboxy-lyase (acetaldehyde-forming) (MNXR4550_i), EC 4.1.1.1, 4.1.1.7, 4.1.1.72, 4.1.1.74, 4.1.1.82
   H(+) + pyruvate <=> CO(2) + acetaldehyde  (intracellular)
   Genes: MetaCyc_GJOB_4027_MONOMER or MetaCyc_GJOB_4028_MONOMER

446. MNXR63891_i, EC 4.1.2.5
   2-amino-3-hydroxybutanoic acid <=> glycine + acetaldehyde  (intracellular)
   Genes: MetaCyc_GJOB_208_MONOMER or MetaCyc_GJOB_4408_MONOMER

447. acetyl-CoA:acetoin O-acetyltransferase (MNXR9077_i), EC 2.3.1.190
   H(+) + NADH(2-) + acetyl-CoA(4-) + acetaldehyde <=> CoA + acetoin + NAD(+)  (intracellular)

448. MNXR64019_i, EC 1.3.1.-
   H(+) + NADH(2-) + a trans-delta2-cis,cis-delta15,33-C52:3-[acp] <=> a cis,cis-delta15,33-C52:2-[acp] + NAD(+)  (intracellular)

449. MNXR64090_i, EC 2.3.1.179
   a cis,cis-delta15,33-C52:2-[acp] + a malonyl-[acp] <=> a cis,cis-delta17,35-3-oxo-C54:2-[acp] + CO(2) + holo-[acyl-carrier protein]  (intracellular)

450. MNXR38028_i, EC 6.2.1.-
   a trans-keto-meroacyl-AMP + ADP + phosphate + holo-[acyl-carrier protein] <=> a trans-keto-C61-meroacyl-[acp] + ATP  (intracellular)

451. MNXR24509_i, EC 2.1.1.-
   a trans-keto-C61-meroacyl-[acp] <=> a trans-delta20-39-hydroxy-40-methyl-C60:1-[acp]  (intracellular)

452. MNXR24508_i, EC 2.1.1.-
   a cis-delta21-39-hydroxy-40-methyl-C59:1-[acp] <=> a trans-delta20-39-hydroxy-40-methyl-C60:1-[acp]  (intracellular)

453. MNXR38027_i, EC 6.2.1.-
   a cis-keto-meroacyl-AMP + ADP + phosphate + holo-[acyl-carrier protein] <=> a cis-keto-C60-meroacyl-[acp] + ATP  (intracellular)

454. MNXR24507_i, EC 2.1.1.-
   a cis-keto-C60-meroacyl-[acp] <=> a cis-delta21-39-hydroxy-40-methyl-C59:1-[acp]  (intracellular)

455. MNXR38026_i, EC 6.2.1.-
   a trans-methoxy-meroacyl-AMP + ADP + phosphate + holo-[acyl-carrier protein] <=> a trans-methoxy-C60-meroacyl-[acp] + ATP  (intracellular)

456. MNXR24497_i, EC 2.1.1.-
   a trans-methoxy-C60-meroacyl-[acp] <=> a trans-delta18-37-hydroxy-38-methyl-C58:1-[acp]  (intracellular)

457. MNXR24495_i, EC 2.1.1.-
   a cis-delta19-37-hydroxy-38-methyl-C57:1-[acp] <=> a trans-delta18-37-hydroxy-38-methyl-C58:1-[acp]  (intracellular)

458. MNXR38025_i, EC 6.2.1.-
   a cis-methoxy-meroacyl-AMP + ADP + phosphate + holo-[acyl-carrier protein] <=> a cis-methoxy-C59-meroacyl-[acp] + ATP  (intracellular)

459. MNXR24469_i, EC 2.1.1.-
   a cis-methoxy-C59-meroacyl-[acp] <=> a cis-delta19-37-hydroxy-38-methyl-C57:1-[acp]  (intracellular)

460. MNXR38023_i, EC 6.2.1.-
   an α-meroacyl-AMP + ADP + phosphate + holo-[acyl-carrier protein] <=> a C52-α-meroacyl-[acp] + ATP  (intracellular)

461. MNXR64016_i, EC 2.3.1.179
   a cis,cis-delta13,31-C50:2-[acp] + a malonyl-[acp] <=> a cis,cis-delta15,33-3-oxo-C52:2-[acp] + CO(2) + holo-[acyl-carrier protein]  (intracellular)

462. MNXR64017_i, EC 1.1.1.100
   H(+) + a cis,cis-delta15,33-3-oxo-C52:2-[acp] + NADPH <=> a cis,cis-delta15,33-3-hydroxy C52:2-[acp] + NADP(+)  (intracellular)
   Genes: MetaCyc_GJOB_2304_MONOMER or MetaCyc_GJOB_4751_MONOMER

463. MNXR24427_i
   a cis,cis-delta15,33-3-hydroxy C52:2-[acp] <=> a trans-delta2-cis,cis-delta15,33-C52:3-[acp] + H2O  (intracellular)

464. MNXR23871_i, EC 1.1.1.100
   H(+) + NADPH + a 3-oxo-decanoyl-[acp] <=> NADP(+) + an (R)-3-hydroxydecanoyl-[acp]  (intracellular)
   Genes: MetaCyc_GJOB_2304_MONOMER or MetaCyc_GJOB_4751_MONOMER

465. MNXR20342_i, EC 4.2.1.59
   H2O + a trans-Δ2-decenoyl-[acp] <=> an (R)-3-hydroxydecanoyl-[acp]  (intracellular)

466. MNXR23868_i, EC 1.1.1.100
   H(+) + NADPH + a 3-oxo-octanoyl-[acp] <=> a (R)-3-hydroxyoctanoyl-[acp] + NADP(+)  (intracellular)
   Genes: MetaCyc_GJOB_2304_MONOMER or MetaCyc_GJOB_4751_MONOMER

467. MNXR20007_i, EC 4.2.1.59
   H2O + a trans oct-2-enoyl-[acp] <=> a (R)-3-hydroxyoctanoyl-[acp]  (intracellular)

468. MNXR24442_i, EC 1.1.1.100
   NADPH + a 3-oxo-behenoyl-[acp] <=> NADP(+) + a (R)-3-hydroxybehenoyl-[acp]  (intracellular)
   Genes: MetaCyc_GJOB_2304_MONOMER or MetaCyc_GJOB_4751_MONOMER

469. MNXR24505_i, EC 4.2.1.-
   H2O + a trans-docos-2-enoyl-[acp] <=> a (R)-3-hydroxybehenoyl-[acp]  (intracellular)

470. MNXR64011_i, EC 1.1.1.100
   H(+) + a cis,cis-delta13,31-3-oxo-C50:2-[acp] + NADPH <=> a cis,cis-delta13,31-3-hydroxy C50:2-[acp] + NADP(+)  (intracellular)
   Genes: MetaCyc_GJOB_2304_MONOMER or MetaCyc_GJOB_4751_MONOMER

471. MNXR24416_i
   a cis,cis-delta13,31-3-hydroxy C50:2-[acp] <=> a trans-delta2-cis,cis-delta13,31-C50:3-[acp] + H2O  (intracellular)

472. MNXR64014_i, EC 1.3.1.-
   H(+) + NADH(2-) + a trans-delta2-cis,cis-delta13,31-C50:3-[acp] <=> a cis,cis-delta13,31-C50:2-[acp] + NAD(+)  (intracellular)

473. MNXR64089_i, EC 1.3.1.-
   H(+) + NADH(2-) + a trans-delta2-cis,cis-delta11,29-C48:3-[acp] <=> a cis,cis-delta11,29-C48:2-[acp] + NAD(+)  (intracellular)

474. MNXR64010_i, EC 2.3.1.179
   a cis,cis-delta11,29-C48:2-[acp] + a malonyl-[acp] <=> a cis,cis-delta13,31-3-oxo-C50:2-[acp] + CO(2) + holo-[acyl-carrier protein]  (intracellular)

475. MNXR64082_i, EC 2.3.1.179
   a cis,cis-delta11,29-3-oxo-C48:2-[acp] + CO(2) + holo-[acyl-carrier protein] <=> a cis,cis-delta9,27-C46:2-[acp] + a malonyl-[acp]  (intracellular)

476. MNXR64078_i, EC 1.3.1.-
   H(+) + NADH(2-) + a trans-delta2-cis,cis-delta9,27-C46:3-[acp] <=> a cis,cis-delta9,27-C46:2-[acp] + NAD(+)  (intracellular)

477. MNXR64063_i, EC 1.3.1.-
   H(+) + NADH(2-) + a trans-delta2-cis,cis-delta7,25-C44:3-[acp] <=> a cis,cis-delta7,25-C44:2-[acp] + NAD(+)  (intracellular)

478. MNXR64069_i, EC 2.3.1.179
   a cis,cis-delta7,25-C44:2-[acp] + a malonyl-[acp] <=> a cis,cis-delta9,27-3-oxo-C46:2-[acp] + CO(2) + holo-[acyl-carrier protein]  (intracellular)

479. MNXR64073_i, EC 1.1.1.100
   H(+) + a cis,cis-delta9,27-3-oxo-C46:2-[acp] + NADPH <=> a cis,cis-delta9,27-3-hydroxyC46:2-[acp] + NADP(+)  (intracellular)
   Genes: MetaCyc_GJOB_2304_MONOMER or MetaCyc_GJOB_4751_MONOMER

480. MNXR24559_i
   a cis,cis-delta9,27-3-hydroxyC46:2-[acp] <=> a trans-delta2-cis,cis-delta9,27-C46:3-[acp] + H2O  (intracellular)

481. MNXR9994_i, EC 1.1.1.201
   H(+) + 3alpha,12alpha-dihydroxy-7-oxo-5beta-cholanate + NADPH <=> 7-epicholate + NADP(+)  (intracellular)

482. 12beta-hydroxysteroid:NADP+ 12-oxidoreductase (MNXR6898_i), EC 1.1.1.238
   H(+) + 3alpha,7alpha-dihydroxy-12-oxo-5beta-cholanate + NADPH <=> 3alpha,7alpha,12beta-trihydroxy-5beta-cholanate + NADP(+)  (intracellular)

483. MNXR23878_i, EC 1.1.1.100
   H(+) + NADPH + a 3-oxo-myristoyl-[acp] <=> NADP(+) + an (3R)-3-hydroxymyristoyl-[acp]  (intracellular)
   Genes: MetaCyc_GJOB_2304_MONOMER or MetaCyc_GJOB_4751_MONOMER

484. MNXR23879_i, EC 4.2.1.59
   H2O + a trans tetradec-2-enoyl-[acp] <=> an (3R)-3-hydroxymyristoyl-[acp]  (intracellular)

485. MNXR64052_i, EC 1.1.1.100
   H(+) + a cis-delta7-3-oxo-C26:1-[acp] + NADPH <=> a cis-delta7-3-hydroxyC26:1-[acp] + NADP(+)  (intracellular)
   Genes: MetaCyc_GJOB_2304_MONOMER or MetaCyc_GJOB_4751_MONOMER

486. MNXR24524_i
   a cis-delta7-3-hydroxyC26:1-[acp] <=> a trans-delta2-cis-delta7-C26:2-[acp] + H2O  (intracellular)

487. MNXR64054_i, EC 1.3.1.-
   H(+) + NADH(2-) + a trans-delta2-cis-delta7-C26:2-[acp] <=> a cis-delta7-C26:1-[acp] + NAD(+)  (intracellular)

488. MNXR64033_i, EC 2.3.1.41
   a cis-delta7-C26:1-[acp] + a malonyl-[acp] <=> a cis-delta9-3-oxo-C28:1-[acp] + CO(2) + holo-[acyl-carrier protein]  (intracellular)

489. MNXR64035_i, EC 1.1.1.100
   H(+) + a cis-delta9-3-oxo-C28:1-[acp] + NADPH <=> a cis-delta9-3-hydroxyC28:1-[acp] + NADP(+)  (intracellular)
   Genes: MetaCyc_GJOB_2304_MONOMER or MetaCyc_GJOB_4751_MONOMER

490. MNXR24473_i
   a cis-delta9-3-hydroxyC28:1-[acp] <=> a trans-delta2-cis-delta9-C28:2-[acp] + H2O  (intracellular)

491. MNXR64042_i, EC 1.3.1.-
   H(+) + NADH(2-) + a trans-delta2-cis-delta9-C28:2-[acp] <=> a cis-delta9-C28:1-[acp] + NAD(+)  (intracellular)

492. MNXR64020_i, EC 2.3.1.41
   a cis-delta11-3-oxo-C30:1-[acp] + CO(2) + holo-[acyl-carrier protein] <=> a cis-delta9-C28:1-[acp] + a malonyl-[acp]  (intracellular)

493. MNXR64048_i, EC 2.3.1.179
   a cis,cis-delta5,23-C42:2-[acp] + a malonyl-[acp] <=> a cis,cis-delta7,25-3-oxo-C44:2-[acp] + CO(2) + holo-[acyl-carrier protein]  (intracellular)

494. MNXR64056_i, EC 1.1.1.100
   H(+) + a cis,cis-delta7,25-3-oxo-C44:2-[acp] + NADPH <=> a cis,cis-delta7,25-3-hydroxyC44:2-[acp] + NADP(+)  (intracellular)
   Genes: MetaCyc_GJOB_2304_MONOMER or MetaCyc_GJOB_4751_MONOMER

495. MNXR24526_i
   a cis,cis-delta7,25-3-hydroxyC44:2-[acp] <=> a trans-delta2-cis,cis-delta7,25-C44:3-[acp] + H2O  (intracellular)

496. MNXR64051_i, EC 1.1.1.100
   H(+) + a cis-delta15-3-oxo-C34:1-[acp] + NADPH <=> a cis-delta15-3-hydroxyC34:1-[acp] + NADP(+)  (intracellular)
   Genes: MetaCyc_GJOB_2304_MONOMER or MetaCyc_GJOB_4751_MONOMER

497. MNXR24513_i
   H2O + a trans-delta2-cis-delta15-C34:2-[acp] <=> a cis-delta15-3-hydroxyC34:1-[acp]  (intracellular)

498. MNXR64039_i, EC 1.1.1.100
   H(+) + a cis-delta13-3-oxo-C32:1-[acp] + NADPH <=> a cis-delta13-3-hydroxyC32:1-[acp] + NADP(+)  (intracellular)
   Genes: MetaCyc_GJOB_2304_MONOMER or MetaCyc_GJOB_4751_MONOMER

499. MNXR24476_i
   a cis-delta13-3-hydroxyC32:1-[acp] <=> a trans-delta2-cis-delta13-C32:2-[acp] + H2O  (intracellular)

500. MNXR64044_i, EC 1.3.1.-
   H(+) + NADH(2-) + a trans-delta2-cis-delta13-C32:2-[acp] <=> a cis-delta13-C32:1-[acp] + NAD(+)  (intracellular)

501. MNXR64047_i, EC 2.3.1.41
   a cis-delta13-C32:1-[acp] + a malonyl-[acp] <=> a cis-delta15-3-oxo-C34:1-[acp] + CO(2) + holo-[acyl-carrier protein]  (intracellular)

502. MNXR64081_i, EC 2.3.1.179
   a cis,cis-delta3,21-C40:2-[acp] + a malonyl-[acp] <=> a cis,cis-delta5,23-3-oxo-C42:2-[acp] + CO(2) + holo-[acyl-carrier protein]  (intracellular)

503. MNXR64024_i, EC 1.1.1.100
   H(+) + a cis,cis-delta5,23-3-oxo-C42:2-[acp] + NADPH <=> a cis,cis-delta5,23-3-hydroxyC42:2-[acp] + NADP(+)  (intracellular)
   Genes: MetaCyc_GJOB_2304_MONOMER or MetaCyc_GJOB_4751_MONOMER

504. MNXR24461_i
   a cis,cis-delta5,23-3-hydroxyC42:2-[acp] <=> a trans-delta2-cis,cis-delta5,23-C42:3-[acp] + H2O  (intracellular)

505. MNXR64036_i, EC 1.3.1.-
   H(+) + NADH(2-) + a trans-delta2-cis,cis-delta5,23-C42:3-[acp] <=> a cis,cis-delta5,23-C42:2-[acp] + NAD(+)  (intracellular)

506. MNXR23091_i, EC 1.2.1.-
   2 H2O + L-1-piperideine-6-carboxylate + NAD(+) <=> H(+) + NADH(2-) + L-2-aminoadipate  (intracellular)
   Genes: MetaCyc_GJOB_1246_MONOMER

507. MNXR61625_i
   CoA + 2-oxoglutarate + NAD(+) <=> NADH(2-) + CO(2) + succinyl-CoA  (intracellular)

508. MNXR64187_i, EC 6.2.1.5
   ADP + phosphate + succinyl-CoA <=> CoA + succinate(2-) + ATP  (intracellular)
   Genes: MetaCyc_GJOB_4585_MONOMER or MetaCyc_GJOB_4586_MONOMER

509. MNXR64188_i, EC 6.2.1.4
   H(+) + CoA + succinate(2-) + GTP <=> GDP(2-) + phosphate + succinyl-CoA  (intracellular)
   Genes: MetaCyc_GJOB_4585_MONOMER or MetaCyc_GJOB_4586_MONOMER

510. MNXR63636_i, EC 1.2.1.76
   H(+) + NADPH + succinyl-CoA <=> CoA + 4-oxobutanoate + NADP(+)  (intracellular)
   Genes: MetaCyc_GJOB_488_MONOMER or MetaCyc_GJOB_1616_MONOMER or MetaCyc_GJOB_2590_MONOMER

511. MNXR23888_i, EC 1.1.1.100
   H(+) + a 3-oxo-petroslinoyl-[acp] + NADPH <=> a (R)-3-hydroxypetroselinoyl-[acp] + NADP(+)  (intracellular)
   Genes: MetaCyc_GJOB_2304_MONOMER or MetaCyc_GJOB_4751_MONOMER

512. MNXR21506_i, EC 1.1.1.100
   H(+) + a 3-oxo-glutaryl-[acp] methyl ester + NADPH <=> a 3R-hydroxyglutaryl-[acp] methyl ester + NADP(+)  (intracellular)
   Genes: MetaCyc_GJOB_2304_MONOMER or MetaCyc_GJOB_4751_MONOMER

513. MNXR21507_i, EC 4.2.1.59
   a 3R-hydroxyglutaryl-[acp] methyl ester <=> an enoylglutaryl-[acp] methyl ester + H2O  (intracellular)

514. MNXR64021_i, EC 1.1.1.100
   H(+) + a cis-delta11-3-oxo-C30:1-[acp] + NADPH <=> a cis-delta11-3-hydroxyC30:1-[acp] + NADP(+)  (intracellular)
   Genes: MetaCyc_GJOB_2304_MONOMER or MetaCyc_GJOB_4751_MONOMER

515. MNXR24455_i
   a cis-delta11-3-hydroxyC30:1-[acp] <=> a trans-delta2-cis-delta11-C30:2-[acp] + H2O  (intracellular)

516. MNXR64032_i, EC 1.3.1.-
   H(+) + NADH(2-) + a trans-delta2-cis-delta11-C30:2-[acp] <=> a cis-delta11-C30:1-[acp] + NAD(+)  (intracellular)

517. MNXR64034_i, EC 2.3.1.41
   a cis-delta11-C30:1-[acp] + a malonyl-[acp] <=> a cis-delta13-3-oxo-C32:1-[acp] + CO(2) + holo-[acyl-carrier protein]  (intracellular)

518. MNXR37479_i
   intracellular S0 + holo-[acyl-carrier protein] <=> a perthiol + intracellular S0  (intracellular)

519. MNXR37480_i
   a DsrEFH complex + a perthiol <=> [DsrEFH complex] persulfide + holo-[acyl-carrier protein]  (intracellular)

520. MNXR21810_i
   a DsrEFH complex + [DsrC] persulfide <=> [DsrEFH complex] persulfide + a DsrC sulfur carrier protein  (intracellular)

521. MNXR21792_i
   a DsrC protein with an intramolecular disulfide bond <=> a DsrC sulfur carrier protein  (intracellular)

522. MNXR21790_i, EC 1.8.99.1
   3 H2O + [DsrC] persulfide <=> HSO(3)(-) + a DsrC sulfur carrier protein  (intracellular)
   Genes: MetaCyc_GJOB_3437_MONOMER or MetaCyc_GJOB_3734_MONOMER

523. MNXR63944_i, EC 2.8.1.-
   H(+) + thioredoxin disulfide + HSO(3)(-) + hydrogen sulfide <=> thioredoxin + trioxidosulfanidosulfate(1-)  (intracellular)
   Genes: MetaCyc_GJOB_1259_MONOMER or MetaCyc_GJOB_4909_MONOMER

524. 2'-Deoxyribonucleoside diphosphate:oxidized-thioredoxin 2'-oxidoreductase (MNXR7457_i), EC 1.17.4.1
   thioredoxin + ribonucleoside diphosphate <=> thioredoxin disulfide + H2O + 2'-deoxyribonucleoside diphosphate  (intracellular)
   Genes: MetaCyc_GJOB_1650_MONOMER or MetaCyc_GJOB_1655_MONOMER

525. MNXR63596_i, EC 1.8.4.11
   thioredoxin + a protein-L-methionine-(S)-S-oxide <=> thioredoxin disulfide + H2O + L-methionine zwitterion  (intracellular)
   Genes: MetaCyc_GJOB_346_MONOMER

526. MNXR57577_i, EC 4.1.99.17
   3 H(+) + 5'-deoxyadenosine + formate + L-methionine zwitterion + 4-amino-2-methyl-5-phosphonatomethylpyrimidine(2-) + carbon monoxide <=> S-adenosyl-L-methionine + 5-amino-1-(5-phosphonato-D-ribosyl)imidazol-3-ium  (intracellular)
   Genes: MetaCyc_GJOB_736_MONOMER

527. MNXR37815_i, EC 2.1.1.151
   H(+) + S-adenosyl-L-homocysteine + cobalt-precorrin-3 <=> S-adenosyl-L-methionine + cobalt-precorrin-2  (intracellular)
   Genes: MetaCyc_GJOB_3063_MONOMER

528. RXN-13826
   precorrin-7: C44H52N4O14 + S-adenosyl-L-methionine <=> precorrin-8X(7-) + S-adenosyl-L-homocysteine + 2 H(+)  (intracellular)
   Genes: MetaCyc_GJOB_3071_MONOMER

529. RXN-13824
   precorrin-6B + S-adenosyl-L-methionine <=> precorrin-7: C44H52N4O14 + S-adenosyl-L-homocysteine + CO(2) + 3 H(+)  (intracellular)
   Genes: MetaCyc_GJOB_3071_MONOMER

530. MNXR37817_i, EC 2.1.1.133
   S-adenosyl-L-homocysteine + cobalt-precorrin-5A <=> S-adenosyl-L-methionine + cobalt-precorrin-4  (intracellular)
   Genes: MetaCyc_GJOB_3070_MONOMER

531. MNXR37816_i, EC 2.1.1.131
   H(+) + S-adenosyl-L-methionine + cobalt-precorrin-3 <=> S-adenosyl-L-homocysteine + cobalt-precorrin-4  (intracellular)
   Genes: MetaCyc_GJOB_3063_MONOMER

532. S-adenosyl-L-methionine:sarcosine N-methyltransferase (MNXR8685_i), EC 2.1.1.156, 2.1.1.157, 2.1.1.162
   H(+) + S-adenosyl-L-homocysteine + N,N-dimethylglycine zwitterion <=> S-adenosyl-L-methionine + sarcosine  (intracellular)
   Genes: MetaCyc_GJOB_861_MONOMER

533. MNXR32316_i, EC 2.1.1.152
   H(+) + S-adenosyl-L-homocysteine + acetate + precorrin-6A <=> precorrin-5(8-) + S-adenosyl-L-methionine + H2O  (intracellular)
   Genes: MetaCyc_GJOB_4599_MONOMER